A KEGG organism pathway
Organism: Microbulbifer sp. YPW1 (Prokaryotes > Bacteria > other Gammaproteobacteria > Microbulbifer)
Derived from the reference map by orthology, which does not show that the pathway is active here.
Only part of this genome's gene assignments is listed here.

[Reaction sequence 1]
Step 1: Pyruvate + Thiamin diphosphate => 2-(alpha-Hydroxyethyl)thiamine diphosphate. Pyruvate + Thiamin diphosphate <=> 2-(alpha-Hydroxyethyl)thiamine diphosphate + CO2 (R00014, EC 1.2.4.1). Catalysed by pyruvate dehydrogenase E1 component: aceE (HUW35_01620).
Step 2: 2-(alpha-Hydroxyethyl)thiamine diphosphate + Enzyme N6-(lipoyl)lysine <=> [Dihydrolipoyllysine-residue acetyltransferase] S-acetyldihydrolipoyllysine + Thiamin diphosphate (R03270, EC 1.2.4.1). Catalysed by pyruvate dehydrogenase E1 component: aceE.
Step 3: [Dihydrolipoyllysine-residue acetyltransferase] S-acetyldihydrolipoyllysine => Acetyl-CoA + Enzyme N6-(dihydrolipoyl)lysine. Acetyl-CoA + Enzyme N6-(dihydrolipoyl)lysine <=> CoA + [Dihydrolipoyllysine-residue acetyltransferase] S-acetyldihydrolipoyllysine (R02569, EC 2.3.1.12). Catalysed by pyruvate dehydrogenase E2 component (dihydrolipoyllysine-residue acetyltransferase): aceF (HUW35_01615).
* Alternative to steps 1-3: Pyruvate => Acetyl-CoA. Pyruvate + CoA + NAD+ <=> Acetyl-CoA + CO2 + NADH + H+ (R00209, EC 1.2.1.104). Catalysed by pyruvate dehydrogenase E1 component: aceE; dihydrolipoyl dehydrogenase: lpdA (HUW35_11960); pyruvate dehydrogenase E2 component (dihydrolipoyllysine-residue acetyltransferase): aceF.
Step 4: Enzyme N6-(dihydrolipoyl)lysine <=> Enzyme N6-(lipoyl)lysine. Enzyme N6-(dihydrolipoyl)lysine + NAD+ <=> Enzyme N6-(lipoyl)lysine + NADH + H+ (R07618, EC 1.8.1.4). Catalysed by dihydrolipoyl dehydrogenase: lpdA.

[Reaction sequence 2]
Step 1: Octanoyl-[acp] => [Lipoyl-carrier protein E2]-N6-octanoyl-L-lysine. Octanoyl-[acp] + Lipoyl-carrier protein E2 <=> [Lipoyl-carrier protein E2]-N6-octanoyl-L-lysine + Acyl-carrier protein (R12427, EC 2.3.1.181). Catalysed by lipoyl(octanoyl) transferase: lipB (HUW35_11300).
Step 2: [Lipoyl-carrier protein E2]-N6-octanoyl-L-lysine => Enzyme N6-(dihydrolipoyl)lysine. [Lipoyl-carrier protein E2]-N6-octanoyl-L-lysine + [Fe-S] cluster scaffold protein carrying a [4Fe-4S]2+ cluster + 2 S-Adenosyl-L-methionine + 2 Reduced [2Fe-2S] ferredoxin + 8 H+ <=> Enzyme N6-(dihydrolipoyl)lysine + [Fe-S] cluster scaffold protein + 2 Hydrogen sulfide + 4 Fe2+ + 2 L-Methionine + 2 5'-Deoxyadenosine + 2 Oxidized [2Fe-2S] ferredoxin (R12423, EC 2.8.1.8). Catalysed by lipoyl synthase: lipA (HUW35_11305).
Step 3: From the substrate of step 1: Octanoyl-[acp] => [Glycine cleavage system H]-N6-octanoyl-L-lysine. Octanoyl-[acp] + Glycine cleavage system H <=> [Glycine cleavage system H]-N6-octanoyl-L-lysine + Acyl-carrier protein (R12428, EC 2.3.1.181). Catalysed by lipoyl(octanoyl) transferase: lipB.
Step 4: [Glycine cleavage system H]-N6-octanoyl-L-lysine => Dihydrolipoylprotein. [Glycine cleavage system H]-N6-octanoyl-L-lysine + [Fe-S] cluster scaffold protein carrying a [4Fe-4S]2+ cluster + 2 S-Adenosyl-L-methionine + 2 Reduced [2Fe-2S] ferredoxin + 8 H+ <=> Dihydrolipoylprotein + [Fe-S] cluster scaffold protein + 2 Hydrogen sulfide + 4 Fe2+ + 2 L-Methionine + 2 5'-Deoxyadenosine + 2 Oxidized [2Fe-2S] ferredoxin (R12424, EC 2.8.1.8). Catalysed by lipoyl synthase: lipA.

[Reaction sequence 3]
Step 1: Glycine + Lipoylprotein <=> [Protein]-S8-aminomethyldihydrolipoyllysine + CO2 (R03425, EC 1.4.4.2). Catalysed by glycine cleavage system P protein (glycine dehydrogenase): gcvP (HUW35_01660).
Step 2: [Protein]-S8-aminomethyldihydrolipoyllysine + Tetrahydrofolate <=> Dihydrolipoylprotein + 5,10-Methylenetetrahydrofolate + Ammonia (R04125, EC 2.1.2.10). Catalysed by glycine cleavage system T protein (aminomethyltransferase): gcvT (HUW35_03995), gcvT (HUW35_16830).
Step 3: Dihydrolipoylprotein <=> Lipoylprotein. Dihydrolipoylprotein + NAD+ <=> Lipoylprotein + NADH + H+ (R03815, EC 1.8.1.4). Catalysed by dihydrolipoyl dehydrogenase: lpdA.
Step 4: From the substrate of step 2: Glycine + Tetrahydrofolate => Ammonia + 5,10-Methylenetetrahydrofolate. Glycine + Tetrahydrofolate + NAD+ <=> 5,10-Methylenetetrahydrofolate + Ammonia + CO2 + NADH + H+ (R01221, EC 1.4.1.27). Catalysed by glycine cleavage system P protein (glycine dehydrogenase): gcvP; dihydrolipoyl dehydrogenase: lpdA; glycine cleavage system T protein (aminomethyltransferase): gcvT; glycine cleavage system H protein: gcvH (HUW35_03990).

[Further reactions]
* Links Thiamin diphosphate + 3-Methyl-2-oxobutanoic acid and 2-Methyl-1-hydroxypropyl-ThPP. 3-Methyl-2-oxobutanoic acid + Thiamin diphosphate <=> 2-Methyl-1-hydroxypropyl-ThPP + CO2 (R07599, EC 1.2.4.4). Catalysed by 2-oxoisovalerate dehydrogenase E1 component subunit alpha: pdhA (HUW35_06640); 2-oxoisovalerate dehydrogenase E1 component subunit beta: HUW35_06645.
* Links 2-Methyl-1-hydroxypropyl-ThPP + Enzyme N6-(lipoyl)lysine and Thiamin diphosphate + [Dihydrolipoyllysine-residue (2-methylpropanoyl)transferase] S-(2-methylpropanoyl)dihydrolipoyllysine. 2-Methyl-1-hydroxypropyl-ThPP + Enzyme N6-(lipoyl)lysine <=> [Dihydrolipoyllysine-residue (2-methylpropanoyl)transferase] S-(2-methylpropanoyl)dihydrolipoyllysine + Thiamin diphosphate (R07600, EC 1.2.4.4). Catalysed by 2-oxoisovalerate dehydrogenase E1 component subunit alpha: pdhA; 2-oxoisovalerate dehydrogenase E1 component subunit beta: HUW35_06645.
* Links Thiamin diphosphate + 4-Methyl-2-oxopentanoate and 3-Methyl-1-hydroxybutyl-ThPP. 4-Methyl-2-oxopentanoate + Thiamin diphosphate <=> 3-Methyl-1-hydroxybutyl-ThPP + CO2 (R07601, EC 1.2.4.4). Catalysed by 2-oxoisovalerate dehydrogenase E1 component subunit alpha: pdhA; 2-oxoisovalerate dehydrogenase E1 component subunit beta: HUW35_06645.
* Links 3-Methyl-1-hydroxybutyl-ThPP + Enzyme N6-(lipoyl)lysine and Thiamin diphosphate + [Dihydrolipoyllysine-residue (2-methylpropanoyl)transferase] S-(3-methylbutanoyl)dihydrolipoyllysine. 3-Methyl-1-hydroxybutyl-ThPP + Enzyme N6-(lipoyl)lysine <=> [Dihydrolipoyllysine-residue (2-methylpropanoyl)transferase] S-(3-methylbutanoyl)dihydrolipoyllysine + Thiamin diphosphate (R07602, EC 1.2.4.4). Catalysed by 2-oxoisovalerate dehydrogenase E1 component subunit alpha: pdhA; 2-oxoisovalerate dehydrogenase E1 component subunit beta: HUW35_06645.
* Links Thiamin diphosphate + (S)-3-Methyl-2-oxopentanoic acid and 2-Methyl-1-hydroxybutyl-ThPP. (S)-3-Methyl-2-oxopentanoic acid + Thiamin diphosphate <=> 2-Methyl-1-hydroxybutyl-ThPP + CO2 (R07603, EC 1.2.4.4). Catalysed by 2-oxoisovalerate dehydrogenase E1 component subunit alpha: pdhA; 2-oxoisovalerate dehydrogenase E1 component subunit beta: HUW35_06645.
* Links 2-Methyl-1-hydroxybutyl-ThPP + Enzyme N6-(lipoyl)lysine and Thiamin diphosphate + [Dihydrolipoyllysine-residue (2-methylpropanoyl)transferase] S-(2-methylbutanoyl)dihydrolipoyllysine. 2-Methyl-1-hydroxybutyl-ThPP + Enzyme N6-(lipoyl)lysine <=> [Dihydrolipoyllysine-residue (2-methylpropanoyl)transferase] S-(2-methylbutanoyl)dihydrolipoyllysine + Thiamin diphosphate (R07604, EC 1.2.4.4). Catalysed by 2-oxoisovalerate dehydrogenase E1 component subunit alpha: pdhA; 2-oxoisovalerate dehydrogenase E1 component subunit beta: HUW35_06645.
* [Dihydrolipoyllysine-residue succinyltransferase] S-glutaryldihydrolipoyllysine => Enzyme N6-(dihydrolipoyl)lysine + Glutaryl-CoA. Glutaryl-CoA + Enzyme N6-(dihydrolipoyl)lysine <=> CoA + [Dihydrolipoyllysine-residue succinyltransferase] S-glutaryldihydrolipoyllysine (R02571, EC 2.3.1.61). Catalysed by 2-oxoglutarate dehydrogenase E2 component (dihydrolipoamide succinyltransferase): odhB (HUW35_11955).
* [Dihydrolipoyllysine-residue succinyltransferase] S-succinyldihydrolipoyllysine => Succinyl-CoA + Enzyme N6-(dihydrolipoyl)lysine. Succinyl-CoA + Enzyme N6-(dihydrolipoyl)lysine <=> CoA + [Dihydrolipoyllysine-residue succinyltransferase] S-succinyldihydrolipoyllysine (R02570, EC 2.3.1.61). Catalysed by 2-oxoglutarate dehydrogenase E2 component (dihydrolipoamide succinyltransferase): odhB.

The pathway described above: Lipoic acid metabolism - Microbulbifer sp. YPW1
KEGG pathway micy00785
Class: Metabolism > Metabolism of cofactors and vitamins

[Modules complete in this genome]
* Glycine cleavage system (M00621)
* Pyruvate oxidation, pyruvate => acetyl-CoA (M00307)
* Lipoic acid biosynthesis, plants and bacteria, octanoyl-ACP => dihydrolipoyl-E2/H (M00881)
